One subsystem of agita_genomic (mishakula-group/Dechloromonas_agitata_GSM), a genome-scale metabolic model of an organism or community that the file does not name: 8 reactions and 1 gene.

1. R03314
   L-Glutamate5-semialdehyde-c0 => H2O-c0 + H+-c0 + 1-Pyrroline-5-carboxylate  (cytosol)

2. (S)-1-pyrroline-5-carboxylate:NAD+ oxidoreductase, EC 1.2.1.88, 1.5.1.12
   2 H2O-c0 + NAD-c0 + 1-Pyrroline-5-carboxylate => H+-c0 + NADH-c0 + L-Glutamate-c0  (cytosol)
   Genes: NZ_KI912532_1_2922959_2919417 Closed in the default model.

3. L-1-Pyrroline-3-hydroxy-5-carboxylate:NAD+ oxidoreductase, EC 1.2.1.88, 1.5.1.12
   2 H2O-c0 + NAD-c0 + 3-Hydroxy-L-1-pyrroline-5-carboxylate-c0 <=> H+-c0 + NADH-c0 + 4-Hydroxy-L-glutamate-c0  (cytosol)
   Genes: NZ_KI912532_1_2922959_2919417

4. L-erythro-4-Hydroxyglutamate:NAD+ oxidoreductase, EC 1.5.5.2
   2 H+-c0 + NADH-c0 + 4-Hydroxy-L-glutamate-c0 <=> H2O-c0 + NAD-c0 + L-4-Hydroxyglutamatesemialdehyde-c0  (cytosol)
   Genes: NZ_KI912532_1_2922959_2919417

5. L-Glutamate 5-semialdehyde:NAD+ oxidoreductase, EC 1.2.1.88, 1.5.1.12
   H2O-c0 + NAD-c0 + L-Glutamate5-semialdehyde-c0 => 2 H+-c0 + NADH-c0 + L-Glutamate-c0  (cytosol)
   Genes: NZ_KI912532_1_2922959_2919417

6. (S)-1-pyrroline-5-carboxylate:NADP+ oxidoreductase, EC 1.2.1.88, 1.5.1.12
   2 H2O-c0 + NADP-c0 + 1-Pyrroline-5-carboxylate => H+-c0 + L-Glutamate-c0 + NADPH-c0  (cytosol)
   Genes: NZ_KI912532_1_2922959_2919417

7. L-1-Pyrroline-3-hydroxy-5-carboxylate:NADP+ oxidoreductase, EC 1.2.1.88, 1.5.1.12
   2 H2O-c0 + NADP-c0 + 3-Hydroxy-L-1-pyrroline-5-carboxylate-c0 => H+-c0 + NADPH-c0 + 4-Hydroxy-L-glutamate-c0  (cytosol)
   Genes: NZ_KI912532_1_2922959_2919417 Closed in the default model.

8. proline oxidase, EC 1.5.5.2
   L-Proline-c0 + Ubiquinone-8-c0 => H+-c0 + 1-Pyrroline-5-carboxylate + Ubiquinol-8-c0  (cytosol)
   Genes: NZ_KI912532_1_2922959_2919417

Subsystem: L-proline degradation I